beta-Alanine metabolism - Aeromonas sp. CA23
KEGG pathway aero00410
Organism: Aeromonas sp. CA23 (Prokaryotes > Bacteria > other Gammaproteobacteria > Aeromonas)
Derived from the reference map by orthology, which does not show that the pathway is active here.
Only part of this genome's gene assignments is listed here.
Class: Metabolism > Metabolism of other amino acids

Reactions
  Propenoyl-CoA <=> 3-Hydroxypropionyl-CoA. 3-Hydroxypropionyl-CoA <=> Propenoyl-CoA + H2O (R03045, EC 4.2.1.17). Catalysed by 3-hydroxyacyl-CoA dehydrogenase / enoyl-CoA hydratase / 3-hydroxybutyryl-CoA epimerase: fadJ (CK910_17260); 3-hydroxyacyl-CoA dehydrogenase / enoyl-CoA hydratase / 3-hydroxybutyryl-CoA epimerase / enoyl-CoA isomerase: fadB (CK910_05240).
  3-Oxopropanoate => Acetyl-CoA. 3-Oxopropanoate + CoA + NAD+ <=> Acetyl-CoA + CO2 + NADH + H+ (R00705, EC 1.2.1.18, 1.2.1.27). Catalysed by malonate-semialdehyde dehydrogenase (acetylating) / methylmalonate-semialdehyde dehydrogenase: mmsA (CK910_03835), mmsA (CK910_17805).
  3-Oxopropanoate => Acetyl-CoA. 3-Oxopropanoate + CoA + NADP+ <=> Acetyl-CoA + CO2 + NADPH + H+ (R00706, EC 1.2.1.18). Catalysed by malonate-semialdehyde dehydrogenase (acetylating) / methylmalonate-semialdehyde dehydrogenase: mmsA.
  beta-Alanine <=> 3-Oxopropanoate. beta-Alanine + 2-Oxoglutarate <=> 3-Oxopropanoate + L-Glutamate (R00908, EC 2.6.1.19). Catalysed by 4-aminobutyrate aminotransferase / (S)-3-amino-2-methylpropionate transaminase / 5-aminovalerate transaminase: gabT (CK910_12025).
  5,6-Dihydrouracil <=> 3-Ureidopropionate. 5,6-Dihydrouracil + H2O <=> 3-Ureidopropionate (R02269, EC 3.5.2.2). Catalysed by dihydropyrimidinase: hydA (CK910_17220).
  Spermidine => 1,3-Diaminopropane + 4-Aminobutyraldehyde. Spermidine + Oxygen + H2O <=> 1,3-Diaminopropane + 4-Aminobutyraldehyde + Hydrogen peroxide (R01914, EC 1.5.99.6). Catalysed by spermidine dehydrogenase: CK910_12305.
